A KEGG organism pathway
Organism: Candidatus Nitrospira inopinata (Prokaryotes > Bacteria > Nitrospirota > Nitrospira) (part 2 of 2)
Derived from the reference map by orthology, which does not show that the pathway is active here.

Further reactions
* Indoleglycerol phosphate <=> Indole. Indoleglycerol phosphate <=> Indole + D-Glyceraldehyde 3-phosphate (R02340, EC 4.2.1.20). Catalysed by tryptophan synthase alpha chain: trpA; tryptophan synthase beta chain: trpB.
* L-Methionine <=> S-Adenosyl-L-methionine. Orthophosphate + Diphosphate + S-Adenosyl-L-methionine <=> ATP + L-Methionine + H2O (R00177, EC 2.5.1.6). Catalysed by S-adenosylmethionine synthetase: metK (NITINOP_0754), metK (NITINOP_1557).
* Phosphoenolpyruvate <=> 3-Phosphonopyruvate (R00661, EC 5.4.2.9). Catalysed by phosphoenolpyruvate phosphomutase: NITINOP_0319.
* Chorismate <=> Prephenate (R01715, EC 5.4.99.5). Catalysed by chorismate mutase / prephenate dehydratase: pheA (NITINOP_1285).
* Prephenate <=> Phenylpyruvate. Prephenate <=> Phenylpyruvate + H2O + CO2 (R01373, EC 4.2.1.51). Catalysed by chorismate mutase / prephenate dehydratase: pheA.
* Phenylpyruvate <=> L-Phenylalanine. L-Phenylalanine + 2-Oxoglutarate <=> Phenylpyruvate + L-Glutamate (R00694, EC 2.6.1.1, 2.6.1.9). Catalysed by aspartate aminotransferase: aspC (NITINOP_2668); histidinol-phosphate aminotransferase: hisC.
* Fe-coproporphyrin III <=> Heme. Fe-coproporphyrin III + 2 S-Adenosyl-L-methionine <=> Heme + 2 CO2 + 2 5'-Deoxyadenosine + 2 L-Methionine (R12002, EC 1.3.98.6). Catalysed by AdoMet-dependent heme synthase: NITINOP_1331.
* L-Arogenate <=> L-Phenylalanine. L-Arogenate <=> L-Phenylalanine + H2O + CO2 (R00691, EC 4.2.1.51). Catalysed by chorismate mutase / prephenate dehydratase: pheA.
* 2-Methyl-6-solanyl-1,4-benzoquinol <=> Plastoquinol-9. S-Adenosyl-L-methionine + 2-Methyl-6-solanyl-1,4-benzoquinol <=> S-Adenosyl-L-homocysteine + Plastoquinol-9 (R10709, EC 2.1.1.295). Catalysed by MPBQ/MSBQ methyltransferase: NITINOP_0343.
* trans,trans-Farnesyl diphosphate <=> di-trans,poly-cis-Undecaprenyl diphosphate. trans,trans-Farnesyl diphosphate + 8 Isopentenyl diphosphate <=> di-trans,poly-cis-Undecaprenyl diphosphate + 8 Diphosphate (R06447, EC 2.5.1.31). Catalysed by undecaprenyl diphosphate synthase: ispU (NITINOP_1984).
* trans,trans-Farnesyl diphosphate <=> all-trans-Octaprenyl diphosphate. trans,trans-Farnesyl diphosphate + 5 Isopentenyl diphosphate <=> all-trans-Octaprenyl diphosphate + 5 Diphosphate (R09248, EC 2.5.1.90). Catalysed by octaprenyl-diphosphate synthase: ispB (NITINOP_3381).
* Acyl-carrier protein + Malonyl-CoA <=> Malonyl-[acyl-carrier protein]. Malonyl-CoA + Acyl-carrier protein <=> CoA + Malonyl-[acyl-carrier protein] (R01626, EC 2.3.1.39). Catalysed by [acyl-carrier-protein] S-malonyltransferase: fabD (NITINOP_0259).
* Acetyl-CoA + Oxaloacetate <=> Citrate. ATP + Citrate + CoA <=> ADP + Orthophosphate + Acetyl-CoA + Oxaloacetate (R00352, EC 2.3.3.8). Catalysed by ATP-citrate lyase alpha-subunit: aclA (NITINOP_0227); ATP-citrate lyase beta-subunit: aclB (NITINOP_0228).
* Acetyl-CoA <=> Malonyl-CoA. ATP + Acetyl-CoA + HCO3- <=> ADP + Orthophosphate + Malonyl-CoA (R00742, EC 6.4.1.2). Catalysed by acetyl-CoA carboxylase, biotin carboxylase subunit: accC (NITINOP_2777); acetyl-CoA carboxylase carboxyl transferase subunit alpha: accA (NITINOP_2679); acetyl-CoA carboxylase carboxyl transferase subunit beta: accD (NITINOP_2820); acetyl-CoA carboxylase biotin carboxyl carrier protein: accB (NITINOP_2778).
* Acetate <=> Acetyl-CoA. ATP + Acetate + CoA <=> AMP + Diphosphate + Acetyl-CoA (R00235, EC 6.2.1.1). Catalysed by acetyl-CoA synthetase: acsA (NITINOP_2186).
* Malonyl-CoA <=> Dodecanoyl-[acyl-carrier protein]. Malonyl-CoA + Acetyl-CoA <=> Dodecanoyl-[acyl-carrier protein] (R11671). Catalysed by 3-oxoacyl-[acyl-carrier protein] reductase: NITINOP_0161, fabG (NITINOP_0192), fabG (NITINOP_0201), fabG (NITINOP_0258), fabG (NITINOP_2238), fabG (NITINOP_2516); enoyl-[acyl-carrier protein] reductase I: fabI (NITINOP_0846); [acyl-carrier-protein] S-malonyltransferase: fabD.
* L-Aspartate <=> Oxaloacetate. L-Aspartate + 2-Oxoglutarate <=> Oxaloacetate + L-Glutamate (R00355, EC 2.6.1.1). Catalysed by aspartate aminotransferase: aspC.
* Pyruvate <=> Phosphoenolpyruvate. ATP + Pyruvate <=> ADP + Phosphoenolpyruvate (R00200, EC 2.7.1.40). Catalysed by pyruvate kinase: pykA (NITINOP_2630).
* Pyruvate <=> Acetyl-CoA. Pyruvate + CoA + NAD+ <=> Acetyl-CoA + CO2 + NADH + H+ (R00209, EC 1.2.1.104). Catalysed by dihydrolipoyl dehydrogenase: lpd.
* Pyruvate <=> Acetyl-CoA. 2 Reduced ferredoxin + Acetyl-CoA + CO2 + 2 H+ <=> 2 Oxidized ferredoxin + Pyruvate + CoA (R01196, EC 1.2.7.1). Catalysed by pyruvate ferredoxin oxidoreductase alpha subunit: forA (NITINOP_0238), porA (NITINOP_1630); pyruvate ferredoxin oxidoreductase beta subunit: forB (NITINOP_0242), porB (NITINOP_1629); pyruvate ferredoxin oxidoreductase delta subunit: porE (NITINOP_1627); pyruvate ferredoxin oxidoreductase gamma subunit: forC (NITINOP_0241), porC (NITINOP_1628).
* Dopamine <=> 3,4-Dihydroxyphenylacetaldehyde. Dopamine + H2O + Oxygen <=> 3,4-Dihydroxyphenylacetaldehyde + Ammonia + Hydrogen peroxide (R04300, EC 1.4.3.4). Catalysed by monoamine oxidase: NITINOP_0832.
* L-Tyrosine <=> 3-(4-Hydroxyphenyl)pyruvate. L-Tyrosine + 2-Oxoglutarate <=> 3-(4-Hydroxyphenyl)pyruvate + L-Glutamate (R00734, EC 2.6.1.1, 2.6.1.9). Catalysed by aspartate aminotransferase: aspC; histidinol-phosphate aminotransferase: hisC.
* Dimethylallyl diphosphate <=> tRNA containing 6-isopentenyladenosine. Dimethylallyl diphosphate + tRNA adenine <=> Diphosphate + tRNA containing 6-isopentenyladenosine (R01122, EC 2.5.1.75). Catalysed by tRNA dimethylallyltransferase: miaA (NITINOP_1953).
* Dimethylallyl diphosphate <=> 1-Hydroxy-2-methyl-2-butenyl 4-diphosphate. Dimethylallyl diphosphate + 2 Oxidized ferredoxin + H2O <=> 1-Hydroxy-2-methyl-2-butenyl 4-diphosphate + 2 Reduced ferredoxin + 2 H+ (R08210, EC 1.17.7.4). Catalysed by 4-hydroxy-3-methylbut-2-en-1-yl diphosphate reductase: ispH.
* Menaquinone <=> Menaquinol. Menaquinone + H+ + NADH <=> Menaquinol + NAD+ (R02964, EC 1.6.5.2). Catalysed by NAD(P)H dehydrogenase (quinone): wrbA (NITINOP_3284).
* Phylloquinol <=> Phylloquinone. Phylloquinone + NADH + H+ <=> Phylloquinol + NAD+ (R03816, EC 1.6.5.2). Catalysed by NAD(P)H dehydrogenase (quinone): wrbA.
* 2-Oxoglutarate <=> Succinyl-CoA. 2-Oxoglutarate + CoA + NAD+ <=> Succinyl-CoA + CO2 + NADH + H+ (R08549, EC 1.2.1.105). Catalysed by dihydrolipoyl dehydrogenase: lpd.
* L-Glutamate <=> 2-Oxoglutarate. 2 L-Glutamate + NADP+ <=> L-Glutamine + 2-Oxoglutarate + NADPH + H+ (R00114, EC 1.4.1.13). Catalysed by glutamate synthase (NADPH) small chain: gltD (NITINOP_3379).
* L-Glutamate <=> L-Glutamyl 5-phosphate. ATP + L-Glutamate <=> ADP + L-Glutamyl 5-phosphate (R00239, EC 2.7.2.11). Catalysed by glutamate 5-kinase: proB (NITINOP_3167).
* L-Glutamate <=> N-Acetyl-L-glutamate. Acetyl-CoA + L-Glutamate <=> CoA + N-Acetyl-L-glutamate (R00259, EC 2.3.1.1). Catalysed by glutamate N-acetyltransferase / amino-acid N-acetyltransferase: argJ (NITINOP_2465).
* N-Acetyl-L-glutamate <=> N-Acetyl-L-glutamate 5-phosphate. ATP + N-Acetyl-L-glutamate <=> ADP + N-Acetyl-L-glutamate 5-phosphate (R02649, EC 2.7.2.8). Catalysed by acetylglutamate kinase: argB (NITINOP_1069).
* Uroporphyrinogen I <=> Coproporphyrinogen I. Uroporphyrinogen I <=> Coproporphyrinogen I + 4 CO2 (R04972, EC 4.1.1.37). Catalysed by uroporphyrinogen decarboxylase: hemE.
* Coproporphyrinogen III <=> Coproporphyrin III. Coproporphyrinogen III + 3 Oxygen <=> Coproporphyrin III + 3 Hydrogen peroxide (R04178, EC 1.3.3.15). Catalysed by protoporphyrinogen/coproporphyrinogen III oxidase: hemY.
* 3-Phospho-D-glycerate <=> 3-Phospho-D-glyceroyl phosphate. ATP + 3-Phospho-D-glycerate <=> ADP + 3-Phospho-D-glyceroyl phosphate (R01512, EC 2.7.2.3). Catalysed by phosphoglycerate kinase: pgk (NITINOP_3158).
* 3-Phospho-D-glycerate <=> 3-Phosphonooxypyruvate. 3-Phospho-D-glycerate + NAD+ <=> 3-Phosphonooxypyruvate + NADH + H+ (R01513, EC 1.1.1.95). Catalysed by D-3-phosphoglycerate dehydrogenase / 2-oxoglutarate reductase: serA (NITINOP_2643).
* L-Serine <=> O-Phospho-L-serine. O-Phospho-L-serine + H2O <=> L-Serine + Orthophosphate (R00582, EC 3.1.3.3). Catalysed by phosphoserine / homoserine phosphotransferase: thrH.
* L-Homocysteine <=> L-Methionine. 5-Methyltetrahydrofolate + L-Homocysteine <=> Tetrahydrofolate + L-Methionine (R00946, EC 2.1.1.13). Catalysed by 5-methyltetrahydrofolate--homocysteine methyltransferase: metH (NITINOP_3013).
* 2-(2'-Methylthio)ethylmalic acid <=> 3-(2'-Methylthio)ethylmalic acid (R08620, EC 4.2.1.170). Catalysed by 3-isopropylmalate/(R)-2-methylmalate dehydratase large subunit: leuC.
* 2-Oxo-5-methylthiopentanoic acid <=> Homomethionine. 2-Oxo-5-methylthiopentanoic acid + L-Amino acid <=> Homomethionine + 2-Oxo acid (R08622, EC 2.6.1.-). Catalysed by branched-chain amino acid aminotransferase: ilvE.
* L-Homocysteine <=> L-Methionine. 5-Methyltetrahydropteroyltri-L-glutamate + L-Homocysteine <=> Tetrahydropteroyltri-L-glutamate + L-Methionine (R04405, EC 2.1.1.14). Catalysed by 5-methyltetrahydropteroyltriglutamate--homocysteine methyltransferase: metE (NITINOP_0345).
* D-Glycerate <=> 2-Phospho-D-glycerate. D-Glycerate + ATP <=> 2-Phospho-D-glycerate + ADP (R08572, EC 2.7.1.165). Catalysed by glycerate 2-kinase: ttuD (NITINOP_1237).
* 2-Phospho-D-glycerate <=> Phosphoenolpyruvate. 2-Phospho-D-glycerate <=> Phosphoenolpyruvate + H2O (R00658, EC 4.2.1.11). Catalysed by enolase 1/2/3: eno (NITINOP_2374).
* 2-Phospho-D-glycerate <=> 3-Phospho-D-glycerate (R01518, EC 5.4.2.11, 5.4.2.12). Catalysed by 2,3-bisphosphoglycerate-dependent phosphoglycerate mutase: gpmA (NITINOP_1254); 2,3-bisphosphoglycerate-independent phosphoglycerate mutase: apgM (NITINOP_0768).
* Ammonia <=> L-Glutamine. L-Glutamine + H2O <=> L-Glutamate + Ammonia (R00256, EC 3.5.1.2, 6.3.5.5). Catalysed by carbamoyl-phosphate synthase large subunit: carB; carbamoyl-phosphate synthase small subunit: carA; phosphoribosylformylglycinamidine synthase subunit PurQ / glutaminase: purQ (NITINOP_1801).
* L-Proline <=> (S)-1-Pyrroline-5-carboxylate. L-Proline + NAD+ <=> (S)-1-Pyrroline-5-carboxylate + NADH + H+ (R01248, EC 1.5.1.2). Catalysed by pyrroline-5-carboxylate reductase: proC (NITINOP_0287).
* L-Proline <=> (S)-1-Pyrroline-5-carboxylate. L-Proline + NADP+ <=> (S)-1-Pyrroline-5-carboxylate + NADPH + H+ (R01251, EC 1.5.1.2). Catalysed by pyrroline-5-carboxylate reductase: proC.
* L-Proline <=> (S)-1-Pyrroline-5-carboxylate. L-Proline + Quinone <=> (S)-1-Pyrroline-5-carboxylate + Hydroquinone (R01253, EC 1.5.5.2). Catalysed by RHH-type transcriptional regulator, proline utilization regulon repressor / proline dehydrogenase / delta 1-pyrroline-5-carboxylate dehydrogenase: putA (NITINOP_2240).
* CDP-diacylglycerol <=> Phosphatidylserine. CDP-diacylglycerol + L-Serine <=> CMP + Phosphatidylserine (R01800, EC 2.7.8.8). Catalysed by CDP-diacylglycerol---serine O-phosphatidyltransferase: pssA (NITINOP_0101).
* Phosphatidylserine <=> Phosphatidylethanolamine. Phosphatidylserine <=> Phosphatidylethanolamine + CO2 (R02055, EC 4.1.1.65). Catalysed by phosphatidylserine decarboxylase: psd (NITINOP_0102).
* Phosphatidate <=> CDP-diacylglycerol. CTP + Phosphatidate <=> Diphosphate + CDP-diacylglycerol (R01799, EC 2.7.7.41). Catalysed by phosphatidate cytidylyltransferase: cdsA (NITINOP_1983).
* Phosphatidate <=> 1-Acyl-sn-glycerol 3-phosphate. Phosphatidate + CoA <=> 1-Acyl-sn-glycerol 3-phosphate + Acyl-CoA (R02241, EC 2.3.1.51). Catalysed by 1-acyl-sn-glycerol-3-phosphate acyltransferase: NITINOP_1291, NITINOP_1670.
* Phosphatidylethanolamine <=> Phosphatidyl-N-methylethanolamine. S-Adenosyl-L-methionine + Phosphatidylethanolamine <=> S-Adenosyl-L-homocysteine + Phosphatidyl-N-methylethanolamine (R02056, EC 2.1.1.17). Catalysed by phosphatidylethanolamine/phosphatidyl-N-methylethanolamine N-methyltransferase: pmtA (NITINOP_1227).
* Phosphatidyl-N-methylethanolamine <=> Phosphatidyl-N-dimethylethanolamine. S-Adenosyl-L-methionine + Phosphatidyl-N-methylethanolamine <=> S-Adenosyl-L-homocysteine + Phosphatidyl-N-dimethylethanolamine (R03424, EC 2.1.1.71). Catalysed by phosphatidylethanolamine/phosphatidyl-N-methylethanolamine N-methyltransferase: pmtA.
* Phosphatidyl-N-dimethylethanolamine <=> Phosphatidylcholine. S-Adenosyl-L-methionine + Phosphatidyl-N-dimethylethanolamine <=> S-Adenosyl-L-homocysteine + Phosphatidylcholine (R01320, EC 2.1.1.71). Catalysed by phosphatidylethanolamine/phosphatidyl-N-methylethanolamine N-methyltransferase: pmtA.
* ADP <=> ATP. ATP + NDP <=> ADP + Nucleoside triphosphate (R00331, EC 2.7.4.6). Catalysed by nucleoside-diphosphate kinase: ndk (NITINOP_2491).
* L-Glutamate 5-semialdehyde <=> L-Glutamyl 5-phosphate. L-Glutamate 5-semialdehyde + Orthophosphate + NADP+ <=> L-Glutamyl 5-phosphate + NADPH + H+ (R03313, EC 1.2.1.41). Catalysed by glutamate-5-semialdehyde dehydrogenase: proA (NITINOP_2022), proA (NITINOP_2457).
* N-Acetyl-L-glutamate 5-semialdehyde <=> N-Acetyl-L-glutamate 5-phosphate. N-Acetyl-L-glutamate 5-semialdehyde + Orthophosphate + NADP+ <=> N-Acetyl-L-glutamate 5-phosphate + NADPH + H+ (R03443, EC 1.2.1.38). Catalysed by N-acetyl-gamma-glutamyl-phosphate reductase: argC (NITINOP_2467).
* sn-Glycerol 3-phosphate <=> Glycerone phosphate. sn-Glycerol 3-phosphate + NAD+ <=> Glycerone phosphate + NADH + H+ (R00842, EC 1.1.1.94). Catalysed by glycerol-3-phosphate dehydrogenase (NAD(P)+): gpsA (NITINOP_1203).
* sn-Glycerol 3-phosphate <=> Glycerone phosphate. sn-Glycerol 3-phosphate + NADP+ <=> Glycerone phosphate + NADPH + H+ (R00844, EC 1.1.1.94). Catalysed by glycerol-3-phosphate dehydrogenase (NAD(P)+): gpsA.
* sn-Glycerol 3-phosphate <=> Glycerone phosphate. sn-Glycerol 3-phosphate + FAD <=> Glycerone phosphate + FADH2 (R00848, EC 1.1.5.3). Catalysed by glycerol-3-phosphate dehydrogenase subunit C: NITINOP_0533.
* sn-Glycerol 3-phosphate <=> 1-Acyl-sn-glycerol 3-phosphate. Acyl phosphate + sn-Glycerol 3-phosphate <=> 1-Acyl-sn-glycerol 3-phosphate + Orthophosphate (R12241, EC 2.3.1.275). Catalysed by acyl phosphate:glycerol-3-phosphate acyltransferase: plsY (NITINOP_2864).
* D-Ribulose 5-phosphate <=> D-Xylulose 5-phosphate (R01529, EC 5.1.3.1). Catalysed by ribulose-phosphate 3-epimerase: rpe (NITINOP_1262).
* 2-Polyprenyl-6-methoxy-1,4-benzoquinone <=> 2-Polyprenyl-3-methyl-6-methoxy-1,4-benzoquinone. 2-Polyprenyl-6-methoxy-1,4-benzoquinone + S-Adenosyl-L-methionine <=> 2-Polyprenyl-3-methyl-6-methoxy-1,4-benzoquinone + S-Adenosyl-L-homocysteine (R08774). Catalysed by demethylmenaquinone methyltransferase / 2-methoxy-6-polyprenyl-1,4-benzoquinol methylase: NITINOP_0211, ubiE.
* D-Fructose 6-phosphate <=> D-Fructose 1,6-bisphosphate. ATP + D-Fructose 6-phosphate <=> ADP + D-Fructose 1,6-bisphosphate (R00756, EC 2.7.1.11). Catalysed by ATP-dependent phosphofructokinase / diphosphate-dependent phosphofructokinase: pfkA (NITINOP_0538).
* D-Fructose 1,6-bisphosphate <=> Glycerone phosphate + D-Glyceraldehyde 3-phosphate (R01068, EC 4.1.2.13). Catalysed by fructose-bisphosphate aldolase, class I: fbaB (NITINOP_3077).
* D-Glyceraldehyde 3-phosphate <=> Glycerone phosphate (R01015, EC 5.3.1.1). Catalysed by triosephosphate isomerase (TIM): tpiA (NITINOP_3159).
* D-Glyceraldehyde 3-phosphate <=> 3-Phospho-D-glyceroyl phosphate. D-Glyceraldehyde 3-phosphate + Orthophosphate + NAD+ <=> 3-Phospho-D-glyceroyl phosphate + NADH + H+ (R01061, EC 1.2.1.12). Catalysed by glyceraldehyde 3-phosphate dehydrogenase (phosphorylating): gapA (NITINOP_3157).
* D-Glyceraldehyde 3-phosphate + D-Fructose 6-phosphate <=> D-Erythrose 4-phosphate + D-Xylulose 5-phosphate. D-Fructose 6-phosphate + D-Glyceraldehyde 3-phosphate <=> D-Erythrose 4-phosphate + D-Xylulose 5-phosphate (R01067, EC 2.2.1.1). Catalysed by transketolase: tktA (NITINOP_2171).
* D-Glyceraldehyde 3-phosphate + Sedoheptulose 7-phosphate <=> D-Xylulose 5-phosphate + D-Ribose 5-phosphate. Sedoheptulose 7-phosphate + D-Glyceraldehyde 3-phosphate <=> D-Ribose 5-phosphate + D-Xylulose 5-phosphate (R01641, EC 2.2.1.1). Catalysed by transketolase: tktA.
* D-Ribose 5-phosphate <=> 5-Phospho-alpha-D-ribose 1-diphosphate. ATP + D-Ribose 5-phosphate <=> AMP + 5-Phospho-alpha-D-ribose 1-diphosphate (R01049, EC 2.7.6.1). Catalysed by ribose-phosphate pyrophosphokinase: prsA (NITINOP_0276).
* D-Ribose 5-phosphate <=> D-Ribulose 5-phosphate (R01056, EC 5.3.1.6). Catalysed by ribose 5-phosphate isomerase A: rpiA (NITINOP_0915).
* D-Glyceraldehyde 3-phosphate + Sedoheptulose 7-phosphate <=> D-Erythrose 4-phosphate + D-Fructose 6-phosphate. Sedoheptulose 7-phosphate + D-Glyceraldehyde 3-phosphate <=> D-Erythrose 4-phosphate + D-Fructose 6-phosphate (R08575, EC 2.2.1.2). Catalysed by transaldolase: tal (NITINOP_1240); transaldolase / glucose-6-phosphate isomerase: NITINOP_0912.
* D-Fructose 6-phosphate <=> D-Fructose 1,6-bisphosphate. D-Fructose 1,6-bisphosphate + H2O <=> D-Fructose 6-phosphate + Orthophosphate (R00762, EC 3.1.3.11). Catalysed by fructose-1,6-bisphosphatase I: fbp (NITINOP_3078).
* D-Fructose 6-phosphate <=> D-Fructose 1,6-bisphosphate. Diphosphate + D-Fructose 6-phosphate <=> Orthophosphate + D-Fructose 1,6-bisphosphate (R00764, EC 2.7.1.90). Catalysed by ATP-dependent phosphofructokinase / diphosphate-dependent phosphofructokinase: pfkA.
* 2-Oxoadipate <=> Glutaryl-CoA. 2-Oxoadipate + CoA + NAD+ <=> Glutaryl-CoA + CO2 + NADH + H+ (R01933, EC 1.2.1.-). Catalysed by dihydrolipoyl dehydrogenase: lpd.
* Indole <=> L-Tryptophan. L-Serine + Indole <=> L-Tryptophan + H2O (R00674, EC 4.2.1.20). Catalysed by tryptophan synthase alpha chain: trpA; tryptophan synthase beta chain: trpB.
* L-Arginine <=> Agmatine. L-Arginine <=> Agmatine + CO2 (R00566, EC 4.1.1.19). Catalysed by arginine decarboxylase: pdaD (NITINOP_0496).
* Agmatine <=> Putrescine. Agmatine + H2O <=> Putrescine + Urea (R01157, EC 3.5.3.11). Catalysed by agmatinase: speB (NITINOP_1173).
* N1-(3-Aminopropyl)agmatine <=> Spermidine. N1-(3-Aminopropyl)agmatine + H2O <=> Spermidine + Urea (R10347, EC 3.5.3.24). Catalysed by N1-aminopropylagmatine ureohydrolase: speB (NITINOP_0495).
* Isocitrate <=> 2-Oxoglutarate. Isocitrate + NAD+ <=> 2-Oxoglutarate + CO2 + NADH + H+ (R00709, EC 1.1.1.41). Catalysed by isocitrate dehydrogenase (NAD+): NITINOP_1478.
* Isocitrate <=> Oxalosuccinate. Isocitrate + NADP+ <=> Oxalosuccinate + NADPH + H+ (R01899, EC 1.1.1.42). Catalysed by isocitrate dehydrogenase: idh (NITINOP_0225).
* Oxalosuccinate <=> 2-Oxoglutarate. Oxalosuccinate <=> 2-Oxoglutarate + CO2 (R00268, EC 1.1.1.42). Catalysed by isocitrate dehydrogenase: idh.
* (S)-Malate <=> Fumarate. (S)-Malate <=> Fumarate + H2O (R01082, EC 4.2.1.2). Catalysed by fumarate hydratase, class II: fumC (NITINOP_2197).
* D-Glucose 1-phosphate <=> alpha-D-Glucose 6-phosphate (R00959, EC 5.4.2.2). Catalysed by phosphoglucomutase: pgm (NITINOP_2245); phosphomannomutase / phosphoglucomutase: manB_pgm.
* alpha-D-Glucose 6-phosphate <=> beta-D-Glucose 6-phosphate (R02739, EC 5.3.1.9). Catalysed by glucose-6-phosphate isomerase: NITINOP_0912.
* beta-D-Glucose 6-phosphate <=> D-Glucono-1,5-lactone 6-phosphate. beta-D-Glucose 6-phosphate + NADP+ <=> D-Glucono-1,5-lactone 6-phosphate + NADPH + H+ (R02736, EC 1.1.1.363, 1.1.1.49). Catalysed by glucose-6-phosphate 1-dehydrogenase: zwf (NITINOP_0665), zwf (NITINOP_2009).
* D-Glucono-1,5-lactone 6-phosphate <=> 6-Phospho-D-gluconate. D-Glucono-1,5-lactone 6-phosphate + H2O <=> 6-Phospho-D-gluconate (R02035, EC 3.1.1.31). Catalysed by 6-phosphogluconolactonase: pgl (NITINOP_0913).
* 6-Phospho-D-gluconate <=> D-Ribulose 5-phosphate. 6-Phospho-D-gluconate + NADP+ <=> D-Ribulose 5-phosphate + CO2 + NADPH + H+ (R01528, EC 1.1.1.44). Catalysed by 6-phosphogluconate dehydrogenase: yqeC (NITINOP_2010).
* 6-Phospho-D-gluconate <=> D-Ribulose 5-phosphate. 6-Phospho-D-gluconate + NAD+ <=> D-Ribulose 5-phosphate + CO2 + NADH + H+ (R10221, EC 1.1.1.343). Catalysed by 6-phosphogluconate dehydrogenase: yqeC.
* beta-D-Glucose 6-phosphate <=> D-Glucono-1,5-lactone 6-phosphate. beta-D-Glucose 6-phosphate + NAD+ <=> D-Glucono-1,5-lactone 6-phosphate + NADH + H+ (R10907, EC 1.1.1.363). Catalysed by glucose-6-phosphate 1-dehydrogenase: zwf.
* alpha-D-Glucose 6-phosphate <=> beta-D-Fructose 6-phosphate (R02740, EC 5.3.1.9). Catalysed by glucose-6-phosphate isomerase: NITINOP_0912.
* alpha-D-Glucose 6-phosphate <=> D-Fructose 6-phosphate (R13199, EC 5.3.1.9). Catalysed by glucose-6-phosphate isomerase: NITINOP_0912.
* D-Glucose 1-phosphate <=> D-Glucose 6-phosphate (R08639, EC 5.4.2.2). Catalysed by phosphoglucomutase: pgm; phosphomannomutase / phosphoglucomutase: manB_pgm.
* D-Glucose 6-phosphate <=> D-Glucose. ATP + D-Glucose <=> ADP + D-Glucose 6-phosphate (R00299, EC 2.7.1.2). Catalysed by glucokinase: glk (NITINOP_0914).
* D-Gluconic acid <=> 6-Phospho-D-gluconate. ATP + D-Gluconic acid <=> ADP + 6-Phospho-D-gluconate (R01737, EC 2.7.1.12). Catalysed by gluconokinase: gntK (NITINOP_0663).
* D-Glucose 6-phosphate <=> D-Fructose 6-phosphate (R00771, EC 5.3.1.9). Catalysed by glucose-6-phosphate isomerase: NITINOP_0912.
* 1D-myo-Inositol 3-phosphate <=> myo-Inositol. 1D-myo-Inositol 3-phosphate + H2O <=> myo-Inositol + Orthophosphate (R01187, EC 3.1.3.25). Catalysed by myo-inositol-1(or 4)-monophosphatase: suhB (NITINOP_1445).
* Starch <=> D-Glucose 1-phosphate. Starch + Orthophosphate <=> Amylose + D-Glucose 1-phosphate (R02111, EC 2.4.1.1). Catalysed by glycogen phosphorylase: glgP (NITINOP_0708), glgP (NITINOP_1709), glgP (NITINOP_2947); 4-alpha-glucanotransferase: malQ (NITINOP_3204).
* Succinate <=> Succinyl-CoA. ATP + Succinate + CoA <=> ADP + Orthophosphate + Succinyl-CoA (R00405, EC 6.2.1.5). Catalysed by succinyl-CoA synthetase alpha subunit: sucD (NITINOP_0221); succinyl-CoA synthetase beta subunit: sucC (NITINOP_0222).
* Succinate <=> Fumarate. Quinone + Succinate <=> Hydroquinone + Fumarate (R02164, EC 1.3.5.1). Catalysed by succinate dehydrogenase flavoprotein subunit: sdhA (NITINOP_1451); succinate dehydrogenase iron-sulfur subunit: sdhB (NITINOP_1452); succinate dehydrogenase cytochrome b subunit: sdhC (NITINOP_1450).
* L-Threonine <=> Glycine. L-Threonine <=> Glycine + Acetaldehyde (R00751, EC 4.1.2.48). Catalysed by threonine aldolase: ltaA (NITINOP_2012).
* Fe-coproporphyrin III <=> Coproporphyrin III. Fe-coproporphyrin III + 2 H+ <=> Coproporphyrin III + Fe2+ (R11329, EC 4.99.1.9). Catalysed by protoporphyrin/coproporphyrin ferrochelatase: hemH.
* Aminofructose 6-phosphate <=> Iminoerythrose 4-phosphate. Aminofructose 6-phosphate + D-Ribose 5-phosphate <=> Iminoerythrose 4-phosphate + Sedoheptulose 7-phosphate (R06590, EC 2.2.1.1). Catalysed by transketolase: tktA.
* AMP <=> ADP. ATP + AMP <=> 2 ADP (R00127, EC 2.7.4.3). Catalysed by adenylate kinase: adk (NITINOP_1752).
* IMP <=> 1-(5'-Phosphoribosyl)-5-formamido-4-imidazolecarboxamide. IMP + H2O <=> 1-(5'-Phosphoribosyl)-5-formamido-4-imidazolecarboxamide (R01127, EC 3.5.4.10). Catalysed by phosphoribosylaminoimidazolecarboxamide formyltransferase / IMP cyclohydrolase: purH (NITINOP_2673).
* IMP <=> Xanthosine 5'-phosphate. IMP + NAD+ + H2O <=> Xanthosine 5'-phosphate + NADH + H+ (R01130, EC 1.1.1.205). Catalysed by IMP dehydrogenase: guaB (NITINOP_1827).
* Xanthosine 5'-phosphate <=> Xanthine. Xanthosine 5'-phosphate + Diphosphate <=> Xanthine + 5-Phospho-alpha-D-ribose 1-diphosphate (R02142, EC 2.4.2.8). Catalysed by hypoxanthine phosphoribosyltransferase: hpt (NITINOP_2484).
* Xanthosine 5'-phosphate <=> Xanthosine. Xanthosine 5'-phosphate + H2O <=> Xanthosine + Orthophosphate (R02719, EC 3.1.3.5). Catalysed by 5'-nucleotidase: ushA (NITINOP_3196); 5'/3'-nucleotidase: surE (NITINOP_1140).
* L-Asparagine <=> L-Aspartate. L-Asparagine + H2O <=> L-Aspartate + Ammonia (R00485, EC 3.5.1.1). Catalysed by L-asparaginase / beta-aspartyl-peptidase: iaaA (NITINOP_1464).
* Sulfate <=> Adenylyl sulfate. ATP + Sulfate <=> Diphosphate + Adenylyl sulfate (R00529, EC 2.7.7.4). Catalysed by bifunctional enzyme CysN/CysC: cysNC (NITINOP_1277); sulfate adenylyltransferase subunit 2: cysD (NITINOP_0857), cysD (NITINOP_1276).
* L-Asparagine <=> L-Aspartate. ATP + L-Aspartate + L-Glutamine + H2O <=> AMP + Diphosphate + L-Asparagine + L-Glutamate (R00578, EC 6.3.5.4). Catalysed by asparagine synthase (glutamine-hydrolysing): NITINOP_0434, NITINOP_2394, NITINOP_2425.
* Ethanol <=> Acetaldehyde. Ethanol + NADP+ <=> Acetaldehyde + NADPH + H+ (R00746, EC 1.1.1.2). Catalysed by alcohol dehydrogenase (NADP+): adhC (NITINOP_0505).
* Ethanol <=> Acetaldehyde. Ethanol + NAD+ <=> Acetaldehyde + NADH + H+ (R00754, EC 1.1.1.1). Catalysed by alcohol dehydrogenase, propanol-preferring: adhA (NITINOP_1653).
* 5-Phosphoribosylamine <=> 5-Phospho-alpha-D-ribose 1-diphosphate. 5-Phosphoribosylamine + Diphosphate + L-Glutamate <=> L-Glutamine + 5-Phospho-alpha-D-ribose 1-diphosphate + H2O (R01072, EC 2.4.2.14). Catalysed by amidophosphoribosyltransferase: purF (NITINOP_1804).
* L-Leucine <=> 4-Methyl-2-oxopentanoate. L-Leucine + 2-Oxoglutarate <=> 4-Methyl-2-oxopentanoate + L-Glutamate (R01090, EC 2.6.1.42). Catalysed by branched-chain amino acid aminotransferase: ilvE.
* beta-D-Glucose <=> beta-D-Glucose 6-phosphate. ATP + beta-D-Glucose <=> ADP + beta-D-Glucose 6-phosphate (R01600, EC 2.7.1.2). Catalysed by glucokinase: glk.
* alpha-D-Glucose <=> alpha-D-Glucose 6-phosphate. ATP + alpha-D-Glucose <=> ADP + alpha-D-Glucose 6-phosphate (R01786, EC 2.7.1.2). Catalysed by glucokinase: glk.
* N-Acetylornithine <=> N-Acetyl-L-glutamate 5-semialdehyde. N-Acetylornithine + 2-Oxoglutarate <=> N-Acetyl-L-glutamate 5-semialdehyde + L-Glutamate (R02283, EC 2.6.1.11). Catalysed by acetylornithine/N-succinyldiaminopimelate aminotransferase: argD (NITINOP_1252).
* 5-Phosphoribosylamine <=> 5'-Phosphoribosylglycinamide. ATP + 5-Phosphoribosylamine + Glycine <=> ADP + Orthophosphate + 5'-Phosphoribosylglycinamide (R04144, EC 6.3.4.13). Catalysed by phosphoribosylamine---glycine ligase: purD (NITINOP_2672).
* 5'-Phosphoribosylglycinamide <=> 5'-Phosphoribosyl-N-formylglycinamide. 10-Formyltetrahydrofolate + 5'-Phosphoribosylglycinamide <=> Tetrahydrofolate + 5'-Phosphoribosyl-N-formylglycinamide (R04325, EC 2.1.2.2). Catalysed by phosphoribosylglycinamide formyltransferase 1: purN (NITINOP_2233).
* 5'-Phosphoribosyl-N-formylglycinamide <=> 2-(Formamido)-N1-(5'-phosphoribosyl)acetamidine. ATP + 5'-Phosphoribosyl-N-formylglycinamide + L-Glutamine + H2O <=> ADP + Orthophosphate + 2-(Formamido)-N1-(5'-phosphoribosyl)acetamidine + L-Glutamate (R04463, EC 6.3.5.3). Catalysed by phosphoribosylformylglycinamidine synthase subunit PurS: NITINOP_1800; phosphoribosylformylglycinamidine synthase subunit PurQ / glutaminase: purQ; phosphoribosylformylglycinamidine synthase subunit PurL: purL (NITINOP_1803).
* 2-(Formamido)-N1-(5'-phosphoribosyl)acetamidine <=> Aminoimidazole ribotide. ATP + 2-(Formamido)-N1-(5'-phosphoribosyl)acetamidine <=> ADP + Orthophosphate + Aminoimidazole ribotide (R04208, EC 6.3.3.1). Catalysed by phosphoribosylformylglycinamidine cyclo-ligase: purM (NITINOP_2232).
* Aminoimidazole ribotide <=> 5-Carboxyamino-1-(5-phospho-D-ribosyl)imidazole. ATP + Aminoimidazole ribotide + HCO3- <=> ADP + Orthophosphate + 5-Carboxyamino-1-(5-phospho-D-ribosyl)imidazole (R07404, EC 6.3.4.18). Catalysed by 5-(carboxyamino)imidazole ribonucleotide synthase: purK (NITINOP_0486).
* 5-Carboxyamino-1-(5-phospho-D-ribosyl)imidazole <=> 1-(5-Phospho-D-ribosyl)-5-amino-4-imidazolecarboxylate (R07405, EC 5.4.99.18). Catalysed by 5-(carboxyamino)imidazole ribonucleotide mutase: purE (NITINOP_0487).
* 1-(5-Phospho-D-ribosyl)-5-amino-4-imidazolecarboxylate <=> 1-(5'-Phosphoribosyl)-5-amino-4-(N-succinocarboxamide)-imidazole. ATP + 1-(5-Phospho-D-ribosyl)-5-amino-4-imidazolecarboxylate + L-Aspartate <=> ADP + Orthophosphate + 1-(5'-Phosphoribosyl)-5-amino-4-(N-succinocarboxamide)-imidazole (R04591, EC 6.3.2.6). Catalysed by phosphoribosylaminoimidazole-succinocarboxamide synthase: purC (NITINOP_1798).
* 1-(5'-Phosphoribosyl)-5-amino-4-(N-succinocarboxamide)-imidazole <=> 1-(5'-Phosphoribosyl)-5-amino-4-imidazolecarboxamide. 1-(5'-Phosphoribosyl)-5-amino-4-(N-succinocarboxamide)-imidazole <=> Fumarate + 1-(5'-Phosphoribosyl)-5-amino-4-imidazolecarboxamide (R04559, EC 4.3.2.2). Catalysed by adenylosuccinate lyase: purB (NITINOP_1796).
* 1-(5'-Phosphoribosyl)-5-amino-4-imidazolecarboxamide <=> 1-(5'-Phosphoribosyl)-5-formamido-4-imidazolecarboxamide. 10-Formyltetrahydrofolate + 1-(5'-Phosphoribosyl)-5-amino-4-imidazolecarboxamide <=> Tetrahydrofolate + 1-(5'-Phosphoribosyl)-5-formamido-4-imidazolecarboxamide (R04560, EC 2.1.2.3). Catalysed by phosphoribosylaminoimidazolecarboxamide formyltransferase / IMP cyclohydrolase: purH.
* 2-Octaprenyl-6-methoxy-1,4-benzoquinone <=> 2-Octaprenyl-3-methyl-6-methoxy-1,4-benzoquinone. 2-Octaprenyl-6-methoxy-1,4-benzoquinone + S-Adenosyl-L-methionine <=> 2-Octaprenyl-3-methyl-6-methoxy-1,4-benzoquinone + S-Adenosyl-L-homocysteine (R04990). Catalysed by demethylmenaquinone methyltransferase / 2-methoxy-6-polyprenyl-1,4-benzoquinol methylase: NITINOP_0211, ubiE.
* Diplopterol <=> Squalene. Squalene + H2O <=> Diplopterol (R07323, EC 4.2.1.129). Catalysed by squalene-hopene/tetraprenyl-beta-curcumene cyclase: shc (NITINOP_1569).
* UDP-glucose <=> D-Glucose 1-phosphate. UTP + D-Glucose 1-phosphate <=> Diphosphate + UDP-glucose (R00289, EC 2.7.7.9). Catalysed by UTP--glucose-1-phosphate uridylyltransferase: yngB (NITINOP_3139).
* UDP-glucose <=> alpha,alpha'-Trehalose 6-phosphate. UDP-glucose + alpha-D-Glucose 6-phosphate <=> UDP + alpha,alpha'-Trehalose 6-phosphate (R02737, EC 2.4.1.15). Catalysed by trehalose 6-phosphate synthase: otsA (NITINOP_2747).
* alpha,alpha'-Trehalose 6-phosphate <=> alpha,alpha-Trehalose. alpha,alpha'-Trehalose 6-phosphate + H2O <=> alpha,alpha-Trehalose + Orthophosphate (R02778, EC 3.1.3.12). Catalysed by trehalose 6-phosphate phosphatase: NITINOP_2746.
* Prephytoene diphosphate <=> all-trans-Phytoene + Diphosphate (R07270, EC 2.5.1.32). Catalysed by 15-cis-phytoene synthase: crtB.
* Enzyme N6-(dihydrolipoyl)lysine + NAD+ <=> Enzyme N6-(lipoyl)lysine + NADH + H+ (R07618, EC 1.8.1.4). Catalysed by dihydrolipoyl dehydrogenase: lpd.

Other genes on the map
* ppdK (NITINOP_2180): Pyruvate, phosphate dikinase [K01006; EC 2.7.9.1]
* plsX (NITINOP_0261): Phosphate acyltransferase [K03621; EC 2.3.1.274]
* NITINOP_1206: conserved protein of unknown function [K28013; EC 4.3.1.12]

Name of this pathway: Biosynthesis of secondary metabolites - Candidatus Nitrospira inopinata
KEGG pathway nio01110

Modules complete in this genome
* Lysine biosynthesis, DAP aminotransferase pathway, aspartate => lysine (M00527)
* Valine/isoleucine biosynthesis, pyruvate => valine / 2-oxobutanoate => isoleucine (M00019)
* Cysteine biosynthesis, serine => cysteine (M00021)
* Tryptophan biosynthesis, chorismate => tryptophan (M00023)
* Pantothenate biosynthesis, valine/L-aspartate => pantothenate (M00119)
* Threonine biosynthesis, aspartate => homoserine => threonine (M00018)
* Trehalose biosynthesis, D-glucose-1P => trehalose (M00565)
* Leucine biosynthesis, 2-oxoisovalerate => 2-oxoisocaproate (M00432)
* dTDP-L-Rha biosynthesis, Glc-1P => dTDP-L-Rha (M00793)
* Ornithine-ammonia cycle (M00978)

Related pathways
* Glycolysis / Gluconeogenesis; Citrate cycle (TCA cycle); Pentose phosphate pathway; Ascorbate and aldarate metabolism; Steroid biosynthesis; Ubiquinone and other terpenoid-quinone biosynthesis; Arginine biosynthesis; Purine metabolism; Alanine, aspartate and glutamate metabolism; Glycine, serine and threonine metabolism; Monobactam biosynthesis; Cysteine and methionine metabolism; Valine, leucine and isoleucine degradation; Valine, leucine and isoleucine biosynthesis; Lysine biosynthesis; Carbapenem biosynthesis; Histidine metabolism; Tryptophan metabolism; Phenylalanine, tyrosine and tryptophan biosynthesis; Novobiocin biosynthesis; Phenazine biosynthesis; Phosphonate and phosphinate metabolism; Cyanoamino acid metabolism; Starch and sucrose metabolism; Streptomycin biosynthesis; Polyketide sugar unit biosynthesis; Acarbose and validamycin biosynthesis; Glycerophospholipid metabolism; Glyoxylate and dicarboxylate metabolism; Butanoate metabolism; Riboflavin metabolism; Pantothenate and CoA biosynthesis; Porphyrin metabolism; Terpenoid backbone biosynthesis; Carotenoid biosynthesis; Sesquiterpenoid and triterpenoid biosynthesis; Biosynthesis of various antibiotics; Biosynthesis of various plant secondary metabolites
